KBase model GCF_000968195.1: Reactions with no subsystem (part 1 of 2)
Organism: Xenorhabdus doucetiae
219 reactions and 202 genes.

1. FACOAL160(ISO), EC 6.2.1.3
   ATP + CoA + fa6 -> PPi + AMP + fa6coa  (cytosol)
   Genes: XDD1_RS12560 and XDD1_RS12590 and XDD1_RS14015 and XDD1_RS03585 and XDD1_RS10500 and XDD1_RS12380 and XDD1_RS10505 and XDD1_RS09625 and XDD1_RS12315 and XDD1_RS12555 and XDD1_RS10525 and XDD1_RS04775

2. isohexadecanoyl-1-acylglycerol-3-phosphate O-acyltransferase, EC 2.3.1.51
   fa6coa + 1-isohexadecanoyl-sn-glycerol 3-phosphate -> CoA + H+ + 1,2-diisohexadecanoyl-sn-glycerol 3-phosphate  (cytosol)
   Genes: XDD1_RS15665

3. isohexadecanoyl-phosphatidate cytidylyltransferase, EC 2.7.7.41
   CTP + 1,2-diisohexadecanoyl-sn-glycerol 3-phosphate <-> PPi + H+ + CDP-1,2-diisohexadecanoylglycerol  (cytosol)
   Genes: XDD1_RS15240

4. isohexadecanoyl-CDPdiacylglycerol-serine O-phosphatidyltransferase, EC 2.7.8.8
   L-Serine + CDP-1,2-diisohexadecanoylglycerol -> CMP + 2 H+ + Diisohexadecanoylphosphatidylserine  (cytosol)
   Genes: XDD1_RS05725

5. isohexadecanoyl-phosphatidylserine decarboxylase, EC 4.1.1.65
   2 H+ + Diisohexadecanoylphosphatidylserine <-> CO2 + Diisohexadecanoylphosphatidylethanolamine  (cytosol)
   Genes: XDD1_RS01905 and XDD1_RS09990

6. isohexadecanoyl-CDPdiacylglycerol:sn-glycerol-3-phosphate 3-phosphatidyltransferase, EC 2.7.8.5
   Glycerol-3-phosphate + CDP-1,2-diisohexadecanoylglycerol <-> CMP + Diisohexadecanoylphosphatidylglycerophosphate  (cytosol)
   Genes: XDD1_RS07725

7. isohexadecanoyl-Phosphatidylglycerophosphate phosphohydrolase, EC 3.1.3.27
   H2O + Diisohexadecanoylphosphatidylglycerophosphate -> Phosphate + H+ + Diisohexadecanoylphosphatidylglycerol  (cytosol)
   Genes: XDD1_RS03930

8. isohexadecanoyl-cardiolipin synthase
   2 Diisohexadecanoylphosphatidylglycerol <-> Glycerol + Isohexadecanoylcardiolipin (B. subtilis)  (cytosol)
   Genes: XDD1_RS10275

9. stearoyl-cardiolipin synthase
   2 Phosphatidylglycerol dioctadecanoyl <-> Glycerol + Stearoylcardiolipin (B. subtilis)  (cytosol)
   Genes: XDD1_RS10275

10. isoheptadecanoyl-cardiolipin synthase
   2 Diisoheptadecanoylphosphatidylglycerol <-> Glycerol + Isoheptadecanoylcardiolipin (B. subtilis)  (cytosol)
   Genes: XDD1_RS10275

11. anteisoheptadecanoyl-cardiolipin synthase
   2 Dianteisoheptadecanoylphosphatidylglycerol <-> Glycerol + Anteisoheptadecanoylcardiolipin (B. subtilis)  (cytosol)
   Genes: XDD1_RS10275

12. myristoyl-cardiolipin synthase
   2 Phosphatidylglycerol ditetradecanoyl <-> Glycerol + Myristoylcardiolipin (B. subtilis)  (cytosol)
   Genes: XDD1_RS10275

13. isopentadecanoyl-cardiolipin synthase
   2 Diisopentadecanoylphosphatidylglycerol <-> Glycerol + Isopentadecanoylcardiolipin (B. subtilis)  (cytosol)
   Genes: XDD1_RS10275

14. palmitoyl-cardiolipin synthase
   2 Phosphatidylglycerol dihexadecanoyl <-> Glycerol + Palmitoylcardiolipin (B. subtilis)  (cytosol)
   Genes: XDD1_RS10275

15. isotetradecanoyl-cardiolipin synthase
   2 Diisotetradecanoylphosphatidylglycerol <-> Glycerol + Isotetradecanoylcardiolipin (B. subtilis)  (cytosol)
   Genes: XDD1_RS10275

16. anteisopentadecanoyl-cardiolipin synthase
   2 Dianteisopentadecanoylphosphatidylglycerol <-> Glycerol + Anteisopentadecanoylcardiolipin (B. subtilis)  (cytosol)
   Genes: XDD1_RS10275

17. GramNegativeBiomass auto biomass
   35.5403 H2O + 40.1102 ATP + 0.00309647 NAD + 0.00309647 NADP + 0.00309647 CoA + 0.00309647 FAD + 0.00309647 Pyridoxal phosphate + 0.00309647 S-Adenosyl-L-methionine + 0.219088 L-Glutamate + 0.00309647 Heme + 0.00309647 Mn2+ + 0.50987 Glycine + 0.00309647 Zn2+ + 0.427934 L-Alanine + 0.135407 GTP + 0.285438 L-Lysine + 0.200831 L-Aspartate + 0.00309647 GSH + 0.00309647 Sulfate + 0.246697 L-Arginine + 0.0841036 CTP + 0.219088 L-Glutamine + 0.179456 L-Serine + 0.00309647 TPP + 0.00309647 Cu2+ + 0.127801 L-Methionine + 0.0908319 UTP + 0.00309647 Ca2+ + 0.0472019 L-Tryptophan + 0.154519 L-Phenylalanine + 0.120677 L-Tyrosine + 0.0761465 L-Cysteine + 0.00309647 Tetrahydrofolate + 0.00309647 Cl- + 0.375389 L-Leucine + 0.0173992 dATP + 0.00309647 Putrescine + 0.0792636 L-Histidine + 0.184355 L-Proline + 0.200831 L-Asparagine + 0.00309647 Co2+ + 0.352233 L-Valine + 0.211073 L-Threonine + 0.00309647 Calomide + 0.00309647 10-Formyltetrahydrofolate + 0.00309647 K+ + 0.00309647 Riboflavin + 0.0146435 dGTP + 0.00309647 Mg + 0.00309647 Spermidine + 0.241799 L-Isoleucine + 0.00309647 5-Methyltetrahydrofolate + 0.0146435 dCTP + 0.0173992 TTP + 0.00309647 Siroheme + 0.0250106 Bactoprenyl diphosphate + 0.00309647 Fe2+ + 0.00309647 fe3 + 0.00309647 ACP + 0.00309647 2-Demethylmenaquinone 8 + 0.0250106 core oligosaccharide lipid A + 0.00309647 Menaquinone 8 + 0.010648 phosphatidylethanolamine dioctadecanoyl + 0.010648 Phosphatidylglycerol dioctadecanoyl + 0.00309647 Ubiquinone-8 + 0.0250106 Peptidoglycan polymer (n subunits) + 0.010648 Diisoheptadecanoylphosphatidylethanolamine + 0.010648 Dianteisoheptadecanoylphosphatidylethanolamine + 0.010648 Diisoheptadecanoylphosphatidylglycerol + 0.010648 Dianteisoheptadecanoylphosphatidylglycerol + 0.010648 Stearoylcardiolipin (B. subtilis) + 0.010648 Isoheptadecanoylcardiolipin (B. subtilis) + 0.010648 Anteisoheptadecanoylcardiolipin (B. subtilis) + Protein biosynthesis + DNA replication + RNA transcription -> 40 ADP + 39.9969 Phosphate + 0.484604 PPi + 40 H+ + 0.00309647 Dimethylbenzimidazole + 0.00309647 Cobinamide + Biomass + 0.00309647 apo-ACP + 0.0250106 Peptidoglycan polymer (n-1 subunits)  (cytosol)

18. Peptidoglycan subunit synthesis
   Undecaprenyl-diphospho-N-acetylmuramoyl--N-acetylglucosamine-L-ala-D-glu-meso-2-6-diaminopimeloyl-D-ala-D-ala + Peptidoglycan polymer (n-1 subunits) <-> Bactoprenyl diphosphate + Peptidoglycan polymer (n subunits)  (cytosol)
   Genes: XDD1_RS14360 and XDD1_RS00425

19. isohexadecanoyl-Diacylglycerol kinase, EC 2.7.1.107
   ATP + 1,2-Diisohexadecanoyl-sn-glycerol <-> ADP + 1,2-diisohexadecanoyl-sn-glycerol 3-phosphate  (cytosol)
   Genes: XDD1_RS15035

20. isohexadecanoyl-glycerol-3-phosphate O-acyltransferase, EC 2.3.1.15
   Glycerol-3-phosphate + fa6coa -> CoA + 1-isohexadecanoyl-sn-glycerol 3-phosphate  (cytosol)
   Genes: XDD1_RS15040 or (XDD1_RS15755 and XDD1_RS11550)

21. 14-methyl-pentadecanoyl-ACP:[acyl-carrier-protein] transferase, EC 2.3.1.0
   CoA + 2 H+ + 14-methyl-pentadecanoyl-ACP <-> fa6coa + ACP  (cytosol)
   Genes: XDD1_RS08310 and XDD1_RS08290 and XDD1_RS09050 and XDD1_RS12570 and XDD1_RS11540 and XDD1_RS09055 and XDD1_RS08280 and XDD1_RS12580

22. [Acyl-carrier-protein] acetyltransferase
   CoA + Myristoyl-ACP <-> Myristoyl-CoA + ACP  (cytosol)
   Genes: XDD1_RS08310 and XDD1_RS08290 and XDD1_RS09050 and XDD1_RS12570 and XDD1_RS11540 and XDD1_RS09055 and XDD1_RS08280 and XDD1_RS12580

23. myristoyl-glycerol-3-phosphate O-acyltransferase, EC 2.3.1.15
   Glycerol-3-phosphate + Myristoyl-CoA -> CoA + 1-tetradecanoyl-sn-glycerol 3-phosphate  (cytosol)
   Genes: XDD1_RS15040 or (XDD1_RS15755 and XDD1_RS11550)

24. myristoyl-1-acylglycerol-3-phosphate O-acyltransferase, EC 2.3.1.51
   H+ + Myristoyl-CoA + 1-tetradecanoyl-sn-glycerol 3-phosphate -> CoA + 1,2-ditetradecanoyl-sn-glycerol 3-phosphate  (cytosol)
   Genes: XDD1_RS15665

25. stearyl-ACP:[acyl-carrier-protein] transferase, EC 2.3.1.3
   CoA + H+ + Octodecanoyl-ACP <-> strcoa + ACP  (cytosol)
   Genes: XDD1_RS08310 and XDD1_RS08290 and XDD1_RS09050 and XDD1_RS12570 and XDD1_RS11540 and XDD1_RS09055 and XDD1_RS08280 and XDD1_RS12580

26. stearoyl-1-acylglycerol-3-phosphate O-acyltransferase, EC 2.3.1.51
   H+ + strcoa + 1-octadecanoyl-sn-glycerol 3-phosphate -> CoA + 1,2-dioctadecanoyl-sn-glycerol 3-phosphate  (cytosol)
   Genes: XDD1_RS15665

27. 13-methyl-tetra-decanoyl-ACP:[acyl-carrier-protein] transferase, EC 2.3.1.0
   CoA + 2 H+ + 13-methyl-tetra-decanoyl-ACP <-> fa3coa + ACP  (cytosol)
   Genes: XDD1_RS08310 and XDD1_RS08290 and XDD1_RS09050 and XDD1_RS12570 and XDD1_RS11540 and XDD1_RS09055 and XDD1_RS08280 and XDD1_RS12580

28. isopentadecanoyl-glycerol-3-phosphate O-acyltransferase, EC 2.3.1.15
   Glycerol-3-phosphate + fa3coa -> CoA + 1-isopentadecanoyl-sn-glycerol 3-phosphate  (cytosol)
   Genes: XDD1_RS15040 or (XDD1_RS15755 and XDD1_RS11550)

29. isopentadecanoyl-1-acylglycerol-3-phosphate O-acyltransferase, EC 2.3.1.51
   fa3coa + 1-isopentadecanoyl-sn-glycerol 3-phosphate -> CoA + H+ + 1,2-diisopentadecanoyl-sn-glycerol 3-phosphate  (cytosol)
   Genes: XDD1_RS15665

30. isopentadecanoyl-Diacylglycerol kinase, EC 2.7.1.107
   ATP + 1,2-Diisopentadecanoyl-sn-glycerol <-> ADP + 1,2-diisopentadecanoyl-sn-glycerol 3-phosphate  (cytosol)
   Genes: XDD1_RS15035

31. isopentadecanoyl-phosphatidate cytidylyltransferase, EC 2.7.7.41
   CTP + 1,2-diisopentadecanoyl-sn-glycerol 3-phosphate <-> PPi + H+ + CDP-1,2-diisopentadecanoylglycerol  (cytosol)
   Genes: XDD1_RS15240

32. isopentadecanoyl-CDPdiacylglycerol:sn-glycerol-3-phosphate 3-phosphatidyltransferase, EC 2.7.8.5
   Glycerol-3-phosphate + CDP-1,2-diisopentadecanoylglycerol <-> CMP + Diisopentadecanoylphosphatidylglycerophosphate  (cytosol)
   Genes: XDD1_RS07725

33. isopentadecanoyl-Phosphatidylglycerophosphate phosphohydrolase, EC 3.1.3.27
   H2O + Diisopentadecanoylphosphatidylglycerophosphate -> Phosphate + H+ + Diisopentadecanoylphosphatidylglycerol  (cytosol)
   Genes: XDD1_RS03930

34. isopentadecanoyl-CDPdiacylglycerol-serine O-phosphatidyltransferase, EC 2.7.8.8
   L-Serine + CDP-1,2-diisopentadecanoylglycerol -> CMP + 2 H+ + Diisopentadecanoylphosphatidylserine  (cytosol)
   Genes: XDD1_RS05725

35. isopentadecanoyl-phosphatidylserine decarboxylase, EC 4.1.1.65
   2 H+ + Diisopentadecanoylphosphatidylserine <-> CO2 + Diisopentadecanoylphosphatidylethanolamine  (cytosol)
   Genes: XDD1_RS01905 and XDD1_RS09990

36. 2-methylbutanoyl-CoA:[acyl-carrier-protein] transferase, EC 2.3.1.0
   2-Methylbutyryl-CoA + ACP <-> CoA + H+ + 2-methylbutyryl-ACP  (cytosol)
   Genes: XDD1_RS08310 and XDD1_RS08290 and XDD1_RS12570 and XDD1_RS09050 and XDD1_RS11540 and XDD1_RS09055 and XDD1_RS08280 and XDD1_RS12580

37. 4-methyl-3-oxo-hexanoyl-ACP:malonyl-[acyl-carrier-protein] C-acyltransferase (decarboxylating), EC 2.3.1.0
   Malonyl-acyl-carrierprotein- + 2-methylbutyryl-ACP -> CO2 + ACP + 4-methyl-3-oxo-hexanoyl-ACP  (cytosol)
   Genes: XDD1_RS11525 and XDD1_RS12370 and XDD1_RS11545

38. 2-methylpropionyl-CoA:[acyl-carrier-protein] transferase, EC 2.3.1.0
   Isobutyryl-CoA + ACP <-> CoA + H+ + isobutyryl-ACP  (cytosol)
   Genes: XDD1_RS08310 and XDD1_RS08290 and XDD1_RS12570 and XDD1_RS09050 and XDD1_RS11540 and XDD1_RS09055 and XDD1_RS08280 and XDD1_RS12580

39. 2-methylpropionyl-ACP:malonyl-[acyl-carrier-protein] C-acyltransferase (decarboxylating), EC 2.3.1.0
   Malonyl-acyl-carrierprotein- + isobutyryl-ACP -> CO2 + ACP + 4-methyl-3-oxo-pentanoyl-ACP  (cytosol)
   Genes: XDD1_RS11525 and XDD1_RS12370 and XDD1_RS11545

40. 14-methyl-hexa-decanoyl-ACP:[acyl-carrier-protein] transferase, EC 2.3.1.0
   CoA + 2 H+ + 14-methyl-hexa-decanoyl-ACP <-> fa12coa + ACP  (cytosol)
   Genes: XDD1_RS08310 and XDD1_RS08290 and XDD1_RS12570 and XDD1_RS09050 and XDD1_RS11540 and XDD1_RS09055 and XDD1_RS08280 and XDD1_RS12580

41. anteisoheptadecanoyl-1-acylglycerol-3-phosphate O-acyltransferase, EC 2.3.1.51
   fa12coa + 1-anteisoheptadecanoyl-sn-glycerol 3-phosphate -> CoA + H+ + 1,2-dianteisoheptadecanoyl-sn-glycerol 3-phosphate  (cytosol)
   Genes: XDD1_RS15665

42. anteisoheptadecanoyl-Diacylglycerol kinase, EC 2.7.1.107
   ATP + 1,2-Dianteisoheptadecanoyl-sn-glycerol <-> ADP + 1,2-dianteisoheptadecanoyl-sn-glycerol 3-phosphate  (cytosol)
   Genes: XDD1_RS15035

43. anteisoheptadecanoyl-phosphatidate cytidylyltransferase, EC 2.7.7.41
   CTP + 1,2-dianteisoheptadecanoyl-sn-glycerol 3-phosphate <-> PPi + H+ + CDP-1,2-dianteisoheptadecanoylglycerol  (cytosol)
   Genes: XDD1_RS15240

44. anteisoheptadecanoyl-CDPdiacylglycerol-serine O-phosphatidyltransferase, EC 2.7.8.8
   L-Serine + CDP-1,2-dianteisoheptadecanoylglycerol -> CMP + 2 H+ + Dianteisoheptadecanoylphosphatidylserine  (cytosol)
   Genes: XDD1_RS05725

45. anteisoheptadecanoyl-phosphatidylserine decarboxylase, EC 4.1.1.65
   2 H+ + Dianteisoheptadecanoylphosphatidylserine <-> CO2 + Dianteisoheptadecanoylphosphatidylethanolamine  (cytosol)
   Genes: XDD1_RS01905 and XDD1_RS09990

46. anteisoheptadecanoyl-CDPdiacylglycerol:sn-glycerol-3-phosphate 3-phosphatidyltransferase, EC 2.7.8.5
   Glycerol-3-phosphate + CDP-1,2-dianteisoheptadecanoylglycerol <-> CMP + Dianteisoheptadecanoylphosphatidylglycerophosphate  (cytosol)
   Genes: XDD1_RS07725

47. anteisoheptadecanoyl-Phosphatidylglycerophosphate phosphohydrolase, EC 3.1.3.27
   H2O + Dianteisoheptadecanoylphosphatidylglycerophosphate -> Phosphate + H+ + Dianteisoheptadecanoylphosphatidylglycerol  (cytosol)
   Genes: XDD1_RS03930

48. anteisoheptadecanoyl-glycerol-3-phosphate O-acyltransferase, EC 2.3.1.15
   Glycerol-3-phosphate + fa12coa -> CoA + 1-anteisoheptadecanoyl-sn-glycerol 3-phosphate  (cytosol)
   Genes: XDD1_RS15040 or (XDD1_RS15755 and XDD1_RS11550)

49. 12-methyl-tetra-decanoyl-ACP:[acyl-carrier-protein] transferase, EC 2.3.1.0
   CoA + 2 H+ + 12-methyl-tetra-decanoyl-ACP <-> fa4coa + ACP  (cytosol)
   Genes: XDD1_RS08310 and XDD1_RS08290 and XDD1_RS09050 and XDD1_RS12570 and XDD1_RS11540 and XDD1_RS09055 and XDD1_RS08280 and XDD1_RS12580

50. anteisopentadecanoyl-glycerol-3-phosphate O-acyltransferase, EC 2.3.1.15
   Glycerol-3-phosphate + fa4coa -> CoA + 1-anteisopentadecanoyl-sn-glycerol 3-phosphate  (cytosol)
   Genes: XDD1_RS15040 or (XDD1_RS15755 and XDD1_RS11550)

51. anteisopentadecanoyl-1-acylglycerol-3-phosphate O-acyltransferase, EC 2.3.1.51
   fa4coa + 1-anteisopentadecanoyl-sn-glycerol 3-phosphate -> CoA + H+ + 1,2-dianteisopentadecanoyl-sn-glycerol 3-phosphate  (cytosol)
   Genes: XDD1_RS15665

52. anteisopentadecanoyl-phosphatidate cytidylyltransferase, EC 2.7.7.41
   CTP + 1,2-dianteisopentadecanoyl-sn-glycerol 3-phosphate <-> PPi + H+ + CDP-1,2-dianteisopentadecanoylglycerol  (cytosol)
   Genes: XDD1_RS15240

53. anteisopentadecanoyl-CDPdiacylglycerol-serine O-phosphatidyltransferase, EC 2.7.8.8
   L-Serine + CDP-1,2-dianteisopentadecanoylglycerol -> CMP + 2 H+ + Dianteisopentadecanoylphosphatidylserine  (cytosol)
   Genes: XDD1_RS05725

54. anteisopentadecanoyl-phosphatidylserine decarboxylase, EC 4.1.1.65
   2 H+ + Dianteisopentadecanoylphosphatidylserine <-> CO2 + Dianteisopentadecanoylphosphatidylethanolamine  (cytosol)
   Genes: XDD1_RS01905 and XDD1_RS09990

55. anteisopentadecanoyl-CDPdiacylglycerol:sn-glycerol-3-phosphate 3-phosphatidyltransferase, EC 2.7.8.5
   Glycerol-3-phosphate + CDP-1,2-dianteisopentadecanoylglycerol <-> CMP + Dianteisopentadecanoylphosphatidylglycerophosphate  (cytosol)
   Genes: XDD1_RS07725

56. anteisopentadecanoyl-Phosphatidylglycerophosphate phosphohydrolase, EC 3.1.3.27
   H2O + Dianteisopentadecanoylphosphatidylglycerophosphate -> Phosphate + H+ + Dianteisopentadecanoylphosphatidylglycerol  (cytosol)
   Genes: XDD1_RS03930

57. anteisopentadecanoyl-Diacylglycerol kinase, EC 2.7.1.107
   ATP + 1,2-Dianteisopentadecanoyl-sn-glycerol <-> ADP + 1,2-dianteisopentadecanoyl-sn-glycerol 3-phosphate  (cytosol)
   Genes: XDD1_RS15035

58. 12-methyl-tridecanoyl-ACP:[acyl-carrier-protein] transferase, EC 2.3.1.0
   CoA + 2 H+ + 12-methyl-tridecanoyl-ACP <-> fa1coa + ACP  (cytosol)
   Genes: XDD1_RS08310 and XDD1_RS08290 and XDD1_RS12570 and XDD1_RS09050 and XDD1_RS11540 and XDD1_RS09055 and XDD1_RS08280 and XDD1_RS12580

59. isotetradecanoyl-1-acylglycerol-3-phosphate O-acyltransferase, EC 2.3.1.51
   fa1coa + 1-isotetradecanoyl-sn-glycerol 3-phosphate -> CoA + H+ + 1,2-diisotetradecanoyl-sn-glycerol 3-phosphate  (cytosol)
   Genes: XDD1_RS15665

60. isotetradecanoyl-phosphatidate cytidylyltransferase, EC 2.7.7.41
   CTP + 1,2-diisotetradecanoyl-sn-glycerol 3-phosphate <-> PPi + H+ + CDP-1,2-diisotetradecanoylglycerol  (cytosol)
   Genes: XDD1_RS15240

61. isotetradecanoyl-CDPdiacylglycerol-serine O-phosphatidyltransferase, EC 2.7.8.8
   L-Serine + CDP-1,2-diisotetradecanoylglycerol -> CMP + 2 H+ + Diisotetradecanoylphosphatidylserine  (cytosol)
   Genes: XDD1_RS05725

62. isotetradecanoyl-phosphatidylserine decarboxylase, EC 4.1.1.65
   2 H+ + Diisotetradecanoylphosphatidylserine <-> CO2 + Diisotetradecanoylphosphatidylethanolamine  (cytosol)
   Genes: XDD1_RS01905 and XDD1_RS09990

63. isotetradecanoyl-CDPdiacylglycerol:sn-glycerol-3-phosphate 3-phosphatidyltransferase, EC 2.7.8.5
   Glycerol-3-phosphate + CDP-1,2-diisotetradecanoylglycerol <-> CMP + Diisotetradecanoylphosphatidylglycerophosphate  (cytosol)
   Genes: XDD1_RS07725

64. isotetradecanoyl-Phosphatidylglycerophosphate phosphohydrolase, EC 3.1.3.27
   H2O + Diisotetradecanoylphosphatidylglycerophosphate -> Phosphate + H+ + Diisotetradecanoylphosphatidylglycerol  (cytosol)
   Genes: XDD1_RS03930

65. isotetradecanoyl-Diacylglycerol kinase, EC 2.7.1.107
   ATP + 1,2-Diisotetradecanoyl-sn-glycerol <-> ADP + 1,2-diisotetradecanoyl-sn-glycerol 3-phosphate  (cytosol)
   Genes: XDD1_RS15035

66. isotetradecanoyl-glycerol-3-phosphate O-acyltransferase, EC 2.3.1.15
   Glycerol-3-phosphate + fa1coa -> CoA + 1-isotetradecanoyl-sn-glycerol 3-phosphate  (cytosol)
   Genes: XDD1_RS15040 or (XDD1_RS15755 and XDD1_RS11550)

67. 15-methyl-hexa-decanoyl-ACP:[acyl-carrier-protein] transferase, EC 2.3.1.0
   CoA + 2 H+ + 15-methyl-hexa-decanoyl-ACP <-> fa11coa + ACP  (cytosol)
   Genes: XDD1_RS08310 and XDD1_RS08290 and XDD1_RS12570 and XDD1_RS09050 and XDD1_RS11540 and XDD1_RS09055 and XDD1_RS08280 and XDD1_RS12580

68. isoheptadecanoyl-glycerol-3-phosphate O-acyltransferase, EC 2.3.1.15
   Glycerol-3-phosphate + fa11coa -> CoA + 1-isoheptadecanoyl-sn-glycerol 3-phosphate  (cytosol)
   Genes: XDD1_RS15040 or (XDD1_RS15755 and XDD1_RS11550)

69. isoheptadecanoyl-1-acylglycerol-3-phosphate O-acyltransferase, EC 2.3.1.51
   fa11coa + 1-isoheptadecanoyl-sn-glycerol 3-phosphate -> CoA + H+ + 1,2-diisoheptadecanoyl-sn-glycerol 3-phosphate  (cytosol)
   Genes: XDD1_RS15665

70. isoheptadecanoyl-Diacylglycerol kinase, EC 2.7.1.107
   ATP + 1,2-Diisoheptadecanoyl-sn-glycerol <-> ADP + 1,2-diisoheptadecanoyl-sn-glycerol 3-phosphate  (cytosol)
   Genes: XDD1_RS15035

71. isoheptadecanoyl-phosphatidate cytidylyltransferase, EC 2.7.7.41
   CTP + 1,2-diisoheptadecanoyl-sn-glycerol 3-phosphate <-> PPi + H+ + CDP-1,2-diisoheptadecanoylglycerol  (cytosol)
   Genes: XDD1_RS15240

72. isoheptadecanoyl-CDPdiacylglycerol-serine O-phosphatidyltransferase, EC 2.7.8.8
   L-Serine + CDP-1,2-diisoheptadecanoylglycerol -> CMP + 2 H+ + Diisoheptadecanoylphosphatidylserine  (cytosol)
   Genes: XDD1_RS05725

73. isoheptadecanoyl-phosphatidylserine decarboxylase, EC 4.1.1.65
   2 H+ + Diisoheptadecanoylphosphatidylserine <-> CO2 + Diisoheptadecanoylphosphatidylethanolamine  (cytosol)
   Genes: XDD1_RS01905 and XDD1_RS09990

74. isoheptadecanoyl-CDPdiacylglycerol:sn-glycerol-3-phosphate 3-phosphatidyltransferase, EC 2.7.8.5
   Glycerol-3-phosphate + CDP-1,2-diisoheptadecanoylglycerol <-> CMP + Diisoheptadecanoylphosphatidylglycerophosphate  (cytosol)
   Genes: XDD1_RS07725

75. isoheptadecanoyl-Phosphatidylglycerophosphate phosphohydrolase, EC 3.1.3.27
   H2O + Diisoheptadecanoylphosphatidylglycerophosphate -> Phosphate + H+ + Diisoheptadecanoylphosphatidylglycerol  (cytosol)
   Genes: XDD1_RS03930

76. 3-methylbutanoyl-CoA:[acyl-carrier-protein] transferase, EC 2.3.1.0
   Isovaleryl-CoA + ACP <-> CoA + H+ + isovaleryl-ACP  (cytosol)
   Genes: XDD1_RS08310 and XDD1_RS08290 and XDD1_RS12570 and XDD1_RS09050 and XDD1_RS11540 and XDD1_RS09055 and XDD1_RS08280 and XDD1_RS12580

77. 3-methylbutanoyl-ACP:malonyl-[acyl-carrier-protein] C-acyltransferase (decarboxylating), EC 2.3.1.0
   Malonyl-acyl-carrierprotein- + isovaleryl-ACP -> CO2 + ACP + 5-methyl-3-oxo-hexanoyl-ACP  (cytosol)
   Genes: XDD1_RS11525 and XDD1_RS12370 and XDD1_RS11545

78. 5-methyl-3-oxo-hexanoyl-ACP:NADP+ oxidoreductase, EC 1.1.1.0
   NADPH + H+ + 5-methyl-3-oxo-hexanoyl-ACP <-> NADP + 5-methyl-3-hydroxy-hexanoyl-ACP  (cytosol)
   Genes: XDD1_RS10695 and XDD1_RS15425 and XDD1_RS13550 and XDD1_RS12385 and XDD1_RS11535 and XDD1_RS12490

79. 5-methyl-3-hydroxy-hexanoyl-ACP hydro-lyase, EC 4.2.1.0
   5-methyl-3-hydroxy-hexanoyl-ACP -> H2O + 5-methyl-trans-hex-2-enoyl-ACP  (cytosol)

80. 5-methyl-trans-hex-2-enoyl-ACP:NAD+ oxidoreductase (A-specific), EC 1.3.1.0
   NADH + H+ + 5-methyl-trans-hex-2-enoyl-ACP -> NAD + 5-methyl-hexanoyl-ACP  (cytosol)
   Genes: XDD1_RS08650

81. 5-methyl-hexanoyl-ACP:malonyl-[acyl-carrier-protein] C-acyltransferase (decarboxylating), EC 2.3.1.0
   Malonyl-acyl-carrierprotein- + 5-methyl-hexanoyl-ACP -> CO2 + ACP + 7-methyl-3-oxo-octanoyl-ACP  (cytosol)
   Genes: XDD1_RS11525 and XDD1_RS12370 and XDD1_RS11545

82. 7-methyl-3-oxo-octanoyl-ACP:NADP+ oxidoreductase, EC 1.1.1.0
   NADPH + H+ + 7-methyl-3-oxo-octanoyl-ACP <-> NADP + 7-methyl-3-hydroxy-octanoyl-ACP  (cytosol)
   Genes: XDD1_RS10695 and XDD1_RS15425 and XDD1_RS13550 and XDD1_RS12385 and XDD1_RS11535 and XDD1_RS12490

83. 7-methyl-3-hydroxy-octanoyl-ACP hydro-lyase, EC 4.2.1.0
   7-methyl-3-hydroxy-octanoyl-ACP -> H2O + 7-methyl-trans-oct-2-enoyl-ACP  (cytosol)

84. 7-methyl-trans-oct-2-enoyl-ACP:NAD+ oxidoreductase (A-specific), EC 1.3.1.0
   NADH + H+ + 7-methyl-trans-oct-2-enoyl-ACP -> NAD + 7-methyl-octanoyl-ACP  (cytosol)
   Genes: XDD1_RS08650

85. 7-methyl-octanoyl-ACP:malonyl-[acyl-carrier-protein] C-acyltransferase (decarboxylating), EC 2.3.1.0
   Malonyl-acyl-carrierprotein- + 7-methyl-octanoyl-ACP -> CO2 + ACP + 9-methyl-3-oxo-decanoyl-ACP  (cytosol)
   Genes: XDD1_RS11525 and XDD1_RS12370 and XDD1_RS11545

86. 9-methyl-3-oxo-decanoyl-ACP:NADP+ oxidoreductase, EC 1.1.1.0
   NADPH + H+ + 9-methyl-3-oxo-decanoyl-ACP <-> NADP + 9-methyl-3-hydroxy-decanoyl-ACP  (cytosol)
   Genes: XDD1_RS10695 and XDD1_RS15425 and XDD1_RS13550 and XDD1_RS12385 and XDD1_RS11535 and XDD1_RS12490

87. 9-methyl-3-hydroxy-decanoyl-ACP hydro-lyase, EC 4.2.1.0
   9-methyl-3-hydroxy-decanoyl-ACP -> H2O + 9-methyl-trans-dec-2-enoyl-ACP  (cytosol)

88. 9-methyl-trans-dec-2-enoyl-ACP:NAD+ oxidoreductase (A-specific), EC 1.3.1.0
   NADH + H+ + 9-methyl-trans-dec-2-enoyl-ACP -> NAD + 9-methyl-decanoyl-ACP  (cytosol)
   Genes: XDD1_RS08650

89. 9-methyl-decanoyl-ACP:malonyl-[acyl-carrier-protein] C-acyltransferase (decarboxylating), EC 2.3.1.0
   Malonyl-acyl-carrierprotein- + 9-methyl-decanoyl-ACP -> CO2 + ACP + 11-methyl-3-oxo-dodecanoyl-ACP  (cytosol)
   Genes: XDD1_RS11525 and XDD1_RS12370 and XDD1_RS11545

90. 11-methyl-3-oxo-dodecanoyl-ACP:NADP+ oxidoreductase, EC 1.1.1.0
   NADPH + H+ + 11-methyl-3-oxo-dodecanoyl-ACP <-> NADP + 11-methyl-3-hydroxy-dodecanoyl-ACP  (cytosol)
   Genes: XDD1_RS10695 and XDD1_RS15425 and XDD1_RS13550 and XDD1_RS12385 and XDD1_RS11535 and XDD1_RS12490

91. 11-methyl-3-hydroxy-dodecanoyl-ACP hydro-lyase, EC 4.2.1.0
   11-methyl-3-hydroxy-dodecanoyl-ACP -> H2O + 11-methyl-trans-dodec-2-enoyl-ACP  (cytosol)

92. 11-methyl-trans-dodec-2-enoyl-ACP:NAD+ oxidoreductase (A-specific), EC 1.3.1.0
   NADH + H+ + 11-methyl-trans-dodec-2-enoyl-ACP -> NAD + 11-methyl-dodecanoyl-ACP  (cytosol)
   Genes: XDD1_RS08650

93. 11-methyl-dodecanoyl-ACP:malonyl-[acyl-carrier-protein] C-acyltransferase (decarboxylating), EC 2.3.1.0
   Malonyl-acyl-carrierprotein- + 11-methyl-dodecanoyl-ACP -> CO2 + ACP + 13-methyl-3-oxo-tetra-decanoyl-ACP  (cytosol)
   Genes: XDD1_RS11525 and XDD1_RS12370 and XDD1_RS11545

94. 13-methyl-3-oxo-tetra-decanoyl-ACP:NADP+ oxidoreductase, EC 1.1.1.0
   NADPH + H+ + 13-methyl-3-oxo-tetra-decanoyl-ACP <-> NADP + 13-methyl-3-hydroxy-tetra-decanoyl-ACP  (cytosol)
   Genes: XDD1_RS10695 and XDD1_RS15425 and XDD1_RS13550 and XDD1_RS12385 and XDD1_RS11535 and XDD1_RS12490

95. 13-methyl-3-hydroxy-tetra-decanoyl-ACP hydro-lyase, EC 4.2.1.0
   13-methyl-3-hydroxy-tetra-decanoyl-ACP -> H2O + 13-methyl-trans-tetra-dec-2-enoyl-ACP  (cytosol)

96. 13-methyl-trans-tetra-dec-2-enoyl-ACP:NAD+ oxidoreductase (A-specific), EC 1.3.1.0
   NADH + H+ + 13-methyl-trans-tetra-dec-2-enoyl-ACP -> NAD + 13-methyl-tetra-decanoyl-ACP  (cytosol)
   Genes: XDD1_RS08650

97. 13-methyl-tetra-decanoyl-ACP:malonyl-[acyl-carrier-protein] C-acyltransferase (decarboxylating), EC 2.3.1.0
   Malonyl-acyl-carrierprotein- + 13-methyl-tetra-decanoyl-ACP -> CO2 + ACP + 15-methyl-3-oxo-hexa-decanoyl-ACP  (cytosol)
   Genes: XDD1_RS11525 and XDD1_RS12370 and XDD1_RS11545

98. 15-methyl-3-oxo-hexa-decanoyl-ACP:NADP+ oxidoreductase, EC 1.1.1.0
   NADPH + H+ + 15-methyl-3-oxo-hexa-decanoyl-ACP <-> NADP + 15-methyl-3-hydroxy-hexa-decanoyl-ACP  (cytosol)
   Genes: XDD1_RS10695 and XDD1_RS15425 and XDD1_RS13550 and XDD1_RS12385 and XDD1_RS11535 and XDD1_RS12490

99. 15-methyl-3-hydroxy-hexa-decanoyl-ACP hydro-lyase, EC 4.2.1.0
   15-methyl-3-hydroxy-hexa-decanoyl-ACP -> H2O + 15-methyl-trans-hexa-dec-2-enoyl-ACP  (cytosol)

100. 15-methyl-trans-hexa-dec-2-enoyl-ACP:NAD+ oxidoreductase (A-specific), EC 1.3.1.0
   NADH + H+ + 15-methyl-trans-hexa-dec-2-enoyl-ACP -> NAD + 15-methyl-hexa-decanoyl-ACP  (cytosol)
   Genes: XDD1_RS08650

101. 4-methyl-3-oxo-pentanoyl-ACP:NADP+ oxidoreductase, EC 1.1.1.0
   NADPH + H+ + 4-methyl-3-oxo-pentanoyl-ACP <-> NADP + 4-methyl-3-hydroxy-pentanoyl-ACP  (cytosol)
   Genes: XDD1_RS10695 and XDD1_RS15425 and XDD1_RS13550 and XDD1_RS12385 and XDD1_RS11535 and XDD1_RS12490

102. 4-methyl-3-oxo-hexanoyl-ACP:NADP+ oxidoreductase, EC 1.1.1.0
   NADPH + H+ + 4-methyl-3-oxo-hexanoyl-ACP <-> NADP + 4-methyl-3-hydroxy-hexanoyl-ACP  (cytosol)
   Genes: XDD1_RS10695 and XDD1_RS15425 and XDD1_RS13550 and XDD1_RS12385 and XDD1_RS11535 and XDD1_RS12490

103. 4-methyl-3-hydroxy-hexanoyl-ACP hydro-lyase, EC 4.2.1.0
   4-methyl-3-hydroxy-hexanoyl-ACP -> H2O + 4-methyl-trans-hex-2-enoyl-ACP  (cytosol)

104. 4-methyl-trans-hex-2-enoyl-ACP:NAD+ oxidoreductase (A-specific), EC 1.3.1.0
   NADH + H+ + 4-methyl-trans-hex-2-enoyl-ACP -> NAD + 4-methyl-hexanoyl-ACP  (cytosol)
   Genes: XDD1_RS08650

105. 4-methyl-hexanoyl-ACP:malonyl-[acyl-carrier-protein] C-acyltransferase (decarboxylating), EC 2.3.1.0
   Malonyl-acyl-carrierprotein- + 4-methyl-hexanoyl-ACP -> CO2 + ACP + 6-methyl-3-oxo-octanoyl-ACP  (cytosol)
   Genes: XDD1_RS11525 and XDD1_RS12370 and XDD1_RS11545